One subsystem of Coxiella_burnetii_RSA_493_SEED_model (yw595/SEED), a genome-scale metabolic model of Coxiella burnetii RSA 493: 4 reactions and 4 genes.

1. 6-Carboxyhexanoyl-CoA:L-alanine C-carboxyhexanoyltransferase, EC 2.3.1.47
   L-Alanine + H+ + Pimeloyl-CoA -> CoA + CO2 + 8-Amino-7-oxononanoate  (cytosol)
   Genes: peg.957

2. S-Adenosyl-L-methionine:8-amino-7-oxononanoate aminotransferase, EC 2.6.1.62
   S-Adenosyl-L-methionine + 8-Amino-7-oxononanoate <-> 7-8-Diaminononanoate + S-Adenosyl-4-methylthio-2-oxobutanoate  (cytosol)
   Genes: peg.959

3. 7,8-Diaminononanoate:carbon-dioxide cyclo-ligase, EC 6.3.3.3
   ATP + CO2 + 7-8-Diaminononanoate -> ADP + Phosphate + 3 H+ + Dethiobiotin  (cytosol)
   Genes: peg.954

4. Biotin:CoA ligase (AMP-forming), EC 6.2.1.11
   PPi + Biotinyl-5-AMP -> ATP + H+ + BIOT  (cytosol)
   Genes: peg.953

Genes: peg.954, peg.959, peg.957, peg.953

Subsystem: Biotin biosynthesis